AGORA2 Bifidobacterium longum longum CCUG 52486: Tyrosine metabolism
Organism: Bifidobacterium longum longum CCUG 52486
3 reactions and 9 genes.

1. Arogenate dehydrogenase (NAD+), EC 1.3.1.43
   L-Arogenate + NAD+ <=> CO2 + NADH + L-tyrosine  (cytosol)
   Genes: 537937.5.1422_22.peg

2. Arogenate dehydrogenase (NADP+), EC 1.3.1.78
   L-Arogenate + NADP+ <=> CO2 + NADPH + L-tyrosine  (cytosol)
   Genes: 537937.5.peg.1422

3. Tyrosine Transaminase, EC 2.6.1.1, 2.6.1.5, 2.6.1.57, 2.6.1.9
   2-Oxoglutarate + L-tyrosine <=> 3-(4-hydroxyphenyl)pyruvate + L-glutamate  (cytosol)
   Genes: 537937.5.1297_21.peg or 537937.5.131_21.peg or 537937.5.1339_20.peg or 537937.5.1842_21.peg or 537937.5.609_21.peg or 537937.5.615_21.peg or 537937.5.832_16_21.peg or 537937.5.832_16_21.peg